ecModel (SysBioChalmers/EnzymeConstrained_humanModels): Pool reactions (part 2 of 2)
Organism: Homo sapiens
34 reactions and 11 genes.

11. HMR_0561
   0.0001 1-acylglycerol-3P-10,13,16,19-doco + 0.0001 1-acylglycerol-3P-10,13,16-docosa + 0.0001 1-acylglycerol-3P-10-heptade + 0.0001 1-acylglycerol-3P-11,14,17-eico + 0.0001 1-acylglycerol-3P-11,14-eicosa + 0.0001 1-acylglycerol-3P-11-docose + 0.0001 1-acylglycerol-3P-11-eico + 0.0001 1-acylglycerol-3P-12,15,18,21-tetra + 0.0001 1-acylglycerol-3P-13,16,19-doco + 0.0001 1-acylglycerol-3P-13,16-docosa + 0.0001 1-acylglycerol-3P-13-docose + 0.0001 1-acylglycerol-3P-13-eicose + 0.0001 1-acylglycerol-3P-13-octade + 0.0001 1-acylglycerol-3P-15-tetra + 0.0081 1-acylglycerol-3P-4,7,10,13,16,19-doco + 0.0016 1-acylglycerol-3P-4,7,10,13,16-docosa + 0.0003 1-acylglycerol-3P-5,8,11,14,17-eico + 0.0001 1-acylglycerol-3P-5,8,11-eico + 0.0001 1-acylglycerol-3P-5-tetrade + 0.0001 1-acylglycerol-3P-6,9,12,15,18,21-tetra + 0.0001 1-acylglycerol-3P-6,9,12,15,18-tetraco + 0.0025 1-acylglycerol-3P-6,9,12,15-octa + 0.0001 1-acylglycerol-3P-6,9-octa + 0.0018 1-acylglycerol-3P-7,10,13,16,19-docosa + 0.0032 1-acylglycerol-3P-7,10,13,16-docosa + 0.0229 1-acylglycerol-3P-7-hexade + 0.0001 1-acylglycerol-3P-7-octade + 0.0001 1-acylglycerol-3P-7-tetrade + 0.0001 1-acylglycerol-3P-8,11,14,17-eico + 0.0001 1-acylglycerol-3P-8,11-eico + 0.0001 1-acylglycerol-3P-9,12,15,18,21-tetra + 0.0001 1-acylglycerol-3P-9,12,15,18-tetraco + 0.0001 1-acylglycerol-3P-9-eicose + 0.0001 1-acylglycerol-3P-9-heptade + 0.0001 1-acylglycerol-3P-9-octade + 0.0001 1-acylglycerol-3P-9-tetrade + 0.0521 1-acylglycerol-3P-arach + 0.0217 1-acylglycerol-3P-cis-vac + 0.0023 1-acylglycerol-3P-dihomo-gamma + 0.0001 1-acylglycerol-3P-docosa + 0.0001 1-acylglycerol-3P-eico + 0.003 1-acylglycerol-3P-gamma-lin + 0.0001 1-acylglycerol-3P-heneico + 0.0001 1-acylglycerol-3P-heptade + 0.0001 1-acylglycerol-3P-hexacosa + 0.0001 1-acylglycerol-3P-hexecose + 0.0001 1-acylglycerol-3P-laur + 0.281 1-acylglycerol-3P-lin + 0.0119 1-acylglycerol-3P-linolen + 0.0024 1-acylglycerol-3P-myrist + 0.0001 1-acylglycerol-3P-nanode + 0.4226 1-acylglycerol-3P-ol + 0.12 1-acylglycerol-3P-palm + 0.0001 1-acylglycerol-3P-palmn + 0.0001 1-acylglycerol-3P-pentade + 0.0384 1-acylglycerol-3P-stea + 0.0001 1-acylglycerol-3P-tetraco + 0.0001 1-acylglycerol-3P-trico + 0.0001 1-acylglycerol-3P-tridec -> 1-acylglycerol-3P-bile-PC pool  (cytosol)

12. HMR_5238
   LDL remnant -> 25 2-lysolecithin pool + apoB100 + 110 CDP-diacylglycerol-LD-PI pool + 425 PC-LD pool + 30 PE-LD pool + 160 SM pool  (lysosome)

13. HMR_5247
   chylomicron remnant [lysosome] -> 2-lysolecithin pool [lysosome] + apoB48 [lysosome] + apoE [lysosome] + 2 cholesterol [lysosome] + 3 cholesterol-ester pool [lysosome] + PC-LD pool [lysosome] + PE-LD pool [lysosome] + PI pool [lysosome] + PS-LD pool [lysosome] + SM pool [cytosol] + 90 TAG-LD pool [lysosome]

14. HMR_0031
   0.19 1,2-diacylglycerol-LD-TAG pool + 0.0014 1-acyl-PE pool + 0.0024 1-radyl-2-acyl-sn-glycero-3-phosphocholine + 0.0006 2-lysolecithin pool + 0.005 cholesterol + 0.34 cholesterol-ester pool + 0.005 fatty acid-LD-TG1 pool + 0.0008 O-1-alk-1-enyl-2-acyl-sn-glycero-3-phosphoethanolamine + 0.0092 PC-LD pool + 0.0034 PE-LD pool + 0.0016 PI pool + 0.0002 PS-LD pool + 0.0004 SM pool + 0.44 TAG-LD pool -> lipid droplet  (cytosol)
   Genes: PLIN3 or BSCL2 or FITM2

15. (arm) (arm_HMR_0032)
   lipid droplet -> pmet_HMR_0032  (cytosol)
   Genes: PRKACA or PRKACB or PPP1CA or PPP1CC or PPP1CB

16. (No1) (HMR_0032No1)
   0.00050186 prot_P17612 [extracellular] + pmet_HMR_0032 [cytosol] -> 0.19 1,2-diacylglycerol-LD-TAG pool [cytosol] + 0.0014 1-acyl-PE pool [cytosol] + 0.0024 1-radyl-2-acyl-sn-glycero-3-phosphocholine [cytosol] + 0.0006 2-lysolecithin pool [cytosol] + 0.005 cholesterol [cytosol] + 0.34 cholesterol-ester pool [cytosol] + 0.005 fatty acid-LD-TG1 pool [cytosol] + 0.0008 O-1-alk-1-enyl-2-acyl-sn-glycero-3-phosphoethanolamine [cytosol] + 0.0092 PC-LD pool [cytosol] + 0.0034 PE-LD pool [cytosol] + 0.0016 PI pool [cytosol] + 0.0002 PS-LD pool [cytosol] + 0.0004 SM pool [cytosol] + 0.44 TAG-LD pool [cytosol]
   Genes: PRKACA

17. (No2) (HMR_0032No2)
   0.00050186 prot_P22694 [extracellular] + pmet_HMR_0032 [cytosol] -> 0.19 1,2-diacylglycerol-LD-TAG pool [cytosol] + 0.0014 1-acyl-PE pool [cytosol] + 0.0024 1-radyl-2-acyl-sn-glycero-3-phosphocholine [cytosol] + 0.0006 2-lysolecithin pool [cytosol] + 0.005 cholesterol [cytosol] + 0.34 cholesterol-ester pool [cytosol] + 0.005 fatty acid-LD-TG1 pool [cytosol] + 0.0008 O-1-alk-1-enyl-2-acyl-sn-glycero-3-phosphoethanolamine [cytosol] + 0.0092 PC-LD pool [cytosol] + 0.0034 PE-LD pool [cytosol] + 0.0016 PI pool [cytosol] + 0.0002 PS-LD pool [cytosol] + 0.0004 SM pool [cytosol] + 0.44 TAG-LD pool [cytosol]
   Genes: PRKACB

18. (No3) (HMR_0032No3)
   1.634e-06 prot_P62136 [extracellular] + pmet_HMR_0032 [cytosol] -> 0.19 1,2-diacylglycerol-LD-TAG pool [cytosol] + 0.0014 1-acyl-PE pool [cytosol] + 0.0024 1-radyl-2-acyl-sn-glycero-3-phosphocholine [cytosol] + 0.0006 2-lysolecithin pool [cytosol] + 0.005 cholesterol [cytosol] + 0.34 cholesterol-ester pool [cytosol] + 0.005 fatty acid-LD-TG1 pool [cytosol] + 0.0008 O-1-alk-1-enyl-2-acyl-sn-glycero-3-phosphoethanolamine [cytosol] + 0.0092 PC-LD pool [cytosol] + 0.0034 PE-LD pool [cytosol] + 0.0016 PI pool [cytosol] + 0.0002 PS-LD pool [cytosol] + 0.0004 SM pool [cytosol] + 0.44 TAG-LD pool [cytosol]
   Genes: PPP1CA

19. (No4) (HMR_0032No4)
   1.634e-06 prot_P36873 [extracellular] + pmet_HMR_0032 [cytosol] -> 0.19 1,2-diacylglycerol-LD-TAG pool [cytosol] + 0.0014 1-acyl-PE pool [cytosol] + 0.0024 1-radyl-2-acyl-sn-glycero-3-phosphocholine [cytosol] + 0.0006 2-lysolecithin pool [cytosol] + 0.005 cholesterol [cytosol] + 0.34 cholesterol-ester pool [cytosol] + 0.005 fatty acid-LD-TG1 pool [cytosol] + 0.0008 O-1-alk-1-enyl-2-acyl-sn-glycero-3-phosphoethanolamine [cytosol] + 0.0092 PC-LD pool [cytosol] + 0.0034 PE-LD pool [cytosol] + 0.0016 PI pool [cytosol] + 0.0002 PS-LD pool [cytosol] + 0.0004 SM pool [cytosol] + 0.44 TAG-LD pool [cytosol]
   Genes: PPP1CC

20. (No5) (HMR_0032No5)
   1.634e-06 prot_P62140 [extracellular] + pmet_HMR_0032 [cytosol] -> 0.19 1,2-diacylglycerol-LD-TAG pool [cytosol] + 0.0014 1-acyl-PE pool [cytosol] + 0.0024 1-radyl-2-acyl-sn-glycero-3-phosphocholine [cytosol] + 0.0006 2-lysolecithin pool [cytosol] + 0.005 cholesterol [cytosol] + 0.34 cholesterol-ester pool [cytosol] + 0.005 fatty acid-LD-TG1 pool [cytosol] + 0.0008 O-1-alk-1-enyl-2-acyl-sn-glycero-3-phosphoethanolamine [cytosol] + 0.0092 PC-LD pool [cytosol] + 0.0034 PE-LD pool [cytosol] + 0.0016 PI pool [cytosol] + 0.0002 PS-LD pool [cytosol] + 0.0004 SM pool [cytosol] + 0.44 TAG-LD pool [cytosol]
   Genes: PPP1CB

21. HMR_10016
   0.0778 alanine + 0.0531 arginine + 0.0373 asparagine + 0.0547 aspartate + 0.014 cysteine + 0.0778 glutamate + 0.0442 glutamine + 0.0697 glycine + 0.0205 histidine + 0.0502 isoleucine + 0.095 leucine + 0.0716 lysine + 0.023 methionine + 0.0363 phenylalanine + 0.0499 proline + 0.0679 serine + 0.0526 threonine + 0.0096 tryptophan + 0.0274 tyrosine + 0.0674 valine -> protein pool  (cytosol)

22. HMR_10018
   0.41 choline + CTP + 0.38 ethanolamine + 0.1 inositol + 0.11 serine + phosphatidate -> CMP + PPi + phosphatidyl pool  (cytosol)

23. HMR_10020
   0.004256 (S)-dihydroorotate + 0.001372 2,3-bisphospho-D-glycerate + 0.002171 3-phospho-D-glycerate + 0.002548 3-phosphoserine + 0.000168 acetyl-CoA + 0.003295 ADP + 0.004615 AKG + 0.040409 alanine + 0.000243 AMP + 0.001476 arginine + 0.001245 asparagine + 0.086401 aspartate + 0.027057 ATP + 0.003381 citrate + 0.023369 CoA + 0.005194 CTP + 0.000486 cysteine + 0.000214 dCMP + 0.009415 DHAP + 0.008772 fructose-1,6-bisphosphate + 0.000562 fructose-6-phosphate + 0.002808 fumarate + 0.000816 GAP + 0.000174 GDP + 0.003908 glucose-6-phosphate + 0.36912 glutamate + 0.099753 glutamine + 0.021499 glycine + 0.000104 GMP + 0.017868 GSH + 0.000104 GSSG + 0.00392 GTP + 0.002374 histidine + 0.000185 isocitrate + 0.010185 isoleucine + 0.010185 leucine + 0.00293 lysine + 0.008043 malate + 0.0037 methionine + 0.002907 NAD+ + 0.000434 NADH + 0.000162 NADP+ + 0.000376 NADPH + 0.004864 phenylalanine + 0.010237 phenylpyruvate + 0.007133 proline + 0.034017 pyruvate + 0.000162 ribose-5-phosphate + 0.028134 serine + 0.038748 threonine + 0.001042 tryptophan + 0.005431 tyrosine + 0.00077 UDP + 0.00883 UDP-glucose + 0.000567 UDP-glucuronate + 0.051926 UDP-N-acetylglucosamine + 0.010208 UTP + 0.008761 valine -> metabolite pool  (cytosol)

24. HMR_0556
   0.0005 1-acylglycerol-3P-10,13,16,19-doco + 0.0005 1-acylglycerol-3P-10,13,16-docosa + 0.0005 1-acylglycerol-3P-10-heptade + 0.0005 1-acylglycerol-3P-11,14,17-eico + 0.0005 1-acylglycerol-3P-11,14-eicosa + 0.0005 1-acylglycerol-3P-11-docose + 0.0005 1-acylglycerol-3P-11-eico + 0.0005 1-acylglycerol-3P-12,15,18,21-tetra + 0.0005 1-acylglycerol-3P-13,16,19-doco + 0.0005 1-acylglycerol-3P-13,16-docosa + 0.0005 1-acylglycerol-3P-13-docose + 0.0005 1-acylglycerol-3P-13-eicose + 0.0005 1-acylglycerol-3P-13-octade + 0.0005 1-acylglycerol-3P-15-tetra + 0.0252 1-acylglycerol-3P-4,7,10,13,16,19-doco + 0.0039 1-acylglycerol-3P-4,7,10,13,16-docosa + 0.0109 1-acylglycerol-3P-5,8,11,14,17-eico + 0.0005 1-acylglycerol-3P-5,8,11-eico + 0.0005 1-acylglycerol-3P-5-tetrade + 0.0005 1-acylglycerol-3P-6,9,12,15,18,21-tetra + 0.0005 1-acylglycerol-3P-6,9,12,15,18-tetraco + 0.0026 1-acylglycerol-3P-6,9,12,15-octa + 0.0005 1-acylglycerol-3P-6,9-octa + 0.0056 1-acylglycerol-3P-7,10,13,16,19-docosa + 0.0011 1-acylglycerol-3P-7,10,13,16-docosa + 0.0105 1-acylglycerol-3P-7-hexade + 0.0005 1-acylglycerol-3P-7-octade + 0.0005 1-acylglycerol-3P-7-tetrade + 0.0178 1-acylglycerol-3P-8,11,14,17-eico + 0.0005 1-acylglycerol-3P-8,11-eico + 0.0005 1-acylglycerol-3P-9,12,15,18,21-tetra + 0.0005 1-acylglycerol-3P-9,12,15,18-tetraco + 0.0005 1-acylglycerol-3P-9-eicose + 0.0005 1-acylglycerol-3P-9-heptade + 0.0005 1-acylglycerol-3P-9-octade + 0.0005 1-acylglycerol-3P-9-tetrade + 0.0709 1-acylglycerol-3P-arach + 0.0271 1-acylglycerol-3P-cis-vac + 0.0228 1-acylglycerol-3P-dihomo-gamma + 0.0005 1-acylglycerol-3P-docosa + 0.0005 1-acylglycerol-3P-eico + 0.0036 1-acylglycerol-3P-gamma-lin + 0.0005 1-acylglycerol-3P-heneico + 0.0005 1-acylglycerol-3P-heptade + 0.0005 1-acylglycerol-3P-hexacosa + 0.0005 1-acylglycerol-3P-hexecose + 0.0005 1-acylglycerol-3P-laur + 0.2479 1-acylglycerol-3P-lin + 0.0047 1-acylglycerol-3P-linolen + 0.0054 1-acylglycerol-3P-myrist + 0.0005 1-acylglycerol-3P-nanode + 0.1143 1-acylglycerol-3P-ol + 0.2781 1-acylglycerol-3P-palm + 0.0005 1-acylglycerol-3P-palmn + 0.0005 1-acylglycerol-3P-pentade + 0.1271 1-acylglycerol-3P-stea + 0.0005 1-acylglycerol-3P-tetraco + 0.0005 1-acylglycerol-3P-trico + 0.0005 1-acylglycerol-3P-tridec -> 1-acylglycerol-3P-LD-PC pool  (cytosol)

25. HMR_0686
   fatty acid-LD-TG2 pool -> 0.0001 (10Z)-heptadecenoic acid + 0.0001 (11Z,14Z)-eicosadienoic acid + 0.0001 (11Z,14Z,17Z)-eicosatrienoic acid + 0.0001 (13Z)-eicosenoic acid + 0.0001 (13Z)-octadecenoic acid + 0.0001 (13Z,16Z)-docosadienoic acid + 0.0016 (4Z,7Z,10Z,13Z,16Z)-DPA + 0.0001 (6Z,9Z)-octadecadienoic acid + 0.0001 (6Z,9Z,12Z,15Z,18Z)-TPA + 0.0001 (6Z,9Z,12Z,15Z,18Z,21Z)-THA + 0.0001 (7Z)-octadecenoic acid + 0.0001 (7Z)-tetradecenoic acid + 0.0001 (9E)-tetradecenoic acid + 0.0001 (9Z,12Z,15Z,18Z)-TTA + 0.0001 (9Z,12Z,15Z,18Z,21Z)-TPA + 0.0001 10,13,16,19-docosatetraenoic acid + 0.0001 10,13,16-docosatriynoic acid + 0.0001 12,15,18,21-tetracosatetraenoic acid + 0.0001 13,16,19-docosatrienoic acid + 0.0001 7-palmitoleic acid + 0.0001 8,11-eicosadienoic acid + 0.0001 9-eicosenoic acid + 0.0001 9-heptadecylenic acid + 0.0032 adrenic acid + 0.0521 arachidonate + 0.0001 behenic acid + 0.0001 cerotic acid + 0.0001 cis-cetoleic acid + 0.0001 cis-erucic acid + 0.0001 cis-gondoic acid + 0.0217 cis-vaccenic acid + 0.0081 DHA + 0.0023 dihomo-gamma-linolenate + 0.0018 DPA + 0.0001 eicosanoate + 0.0001 elaidate + 0.0003 EPA + 0.003 gamma-linolenate + 0.0001 henicosanoic acid + 0.0001 lauric acid + 0.0001 lignocerate + 0.281 linoleate + 0.0119 linolenate + 0.0001 margaric acid + 0.0001 mead acid + 0.0024 myristic acid + 0.0001 nervonic acid + 0.0001 nonadecylic acid + 0.4226 oleate + 0.0001 omega-3-arachidonic acid + 0.12 palmitate + 0.0229 palmitolate + 0.0001 pentadecylic acid + 0.0001 physeteric acid + 0.0384 stearate + 0.0025 stearidonic acid + 0.0001 tricosanoic acid + 0.0001 tridecylic acid + 0.0001 ximenic acid  (cytosol)

26. (reversible) (HMR_0688_REV)
   0.0005 (10Z)-heptadecenoic acid + 0.0005 (11Z,14Z)-eicosadienoic acid + 0.0005 (11Z,14Z,17Z)-eicosatrienoic acid + 0.0005 (13Z)-eicosenoic acid + 0.0005 (13Z)-octadecenoic acid + 0.0005 (13Z,16Z)-docosadienoic acid + 0.0039 (4Z,7Z,10Z,13Z,16Z)-DPA + 0.0005 (6Z,9Z)-octadecadienoic acid + 0.0005 (6Z,9Z,12Z,15Z,18Z)-TPA + 0.0005 (6Z,9Z,12Z,15Z,18Z,21Z)-THA + 0.0005 (7Z)-octadecenoic acid + 0.0005 (7Z)-tetradecenoic acid + 0.0005 (9E)-tetradecenoic acid + 0.0005 (9Z,12Z,15Z,18Z)-TTA + 0.0005 (9Z,12Z,15Z,18Z,21Z)-TPA + 0.0005 10,13,16,19-docosatetraenoic acid + 0.0005 10,13,16-docosatriynoic acid + 0.0005 12,15,18,21-tetracosatetraenoic acid + 0.0005 13,16,19-docosatrienoic acid + 0.0005 7-palmitoleic acid + 0.0005 8,11-eicosadienoic acid + 0.0005 9-eicosenoic acid + 0.0005 9-heptadecylenic acid + 0.0011 adrenic acid + 0.0709 arachidonate + 0.0005 behenic acid + 0.0005 cerotic acid + 0.0005 cis-cetoleic acid + 0.0005 cis-erucic acid + 0.0005 cis-gondoic acid + 0.0271 cis-vaccenic acid + 0.0252 DHA + 0.0228 dihomo-gamma-linolenate + 0.0056 DPA + 0.0005 eicosanoate + 0.0005 elaidate + 0.0109 EPA + 0.0036 gamma-linolenate + 0.0005 henicosanoic acid + 0.0005 lauric acid + 0.0005 lignocerate + 0.2479 linoleate + 0.0047 linolenate + 0.0005 margaric acid + 0.0005 mead acid + 0.0054 myristic acid + 0.0005 nervonic acid + 0.0005 nonadecylic acid + 0.1143 oleate + 0.0178 omega-3-arachidonic acid + 0.2781 palmitate + 0.0105 palmitolate + 0.0005 pentadecylic acid + 0.0005 physeteric acid + 0.1271 stearate + 0.0026 stearidonic acid + 0.0005 tricosanoic acid + 0.0005 tridecylic acid + 0.0005 ximenic acid -> fatty acid-LD-PC pool  (cytosol)

27. HMR_0688
   fatty acid-LD-PC pool -> 0.0005 (10Z)-heptadecenoic acid + 0.0005 (11Z,14Z)-eicosadienoic acid + 0.0005 (11Z,14Z,17Z)-eicosatrienoic acid + 0.0005 (13Z)-eicosenoic acid + 0.0005 (13Z)-octadecenoic acid + 0.0005 (13Z,16Z)-docosadienoic acid + 0.0039 (4Z,7Z,10Z,13Z,16Z)-DPA + 0.0005 (6Z,9Z)-octadecadienoic acid + 0.0005 (6Z,9Z,12Z,15Z,18Z)-TPA + 0.0005 (6Z,9Z,12Z,15Z,18Z,21Z)-THA + 0.0005 (7Z)-octadecenoic acid + 0.0005 (7Z)-tetradecenoic acid + 0.0005 (9E)-tetradecenoic acid + 0.0005 (9Z,12Z,15Z,18Z)-TTA + 0.0005 (9Z,12Z,15Z,18Z,21Z)-TPA + 0.0005 10,13,16,19-docosatetraenoic acid + 0.0005 10,13,16-docosatriynoic acid + 0.0005 12,15,18,21-tetracosatetraenoic acid + 0.0005 13,16,19-docosatrienoic acid + 0.0005 7-palmitoleic acid + 0.0005 8,11-eicosadienoic acid + 0.0005 9-eicosenoic acid + 0.0005 9-heptadecylenic acid + 0.0011 adrenic acid + 0.0709 arachidonate + 0.0005 behenic acid + 0.0005 cerotic acid + 0.0005 cis-cetoleic acid + 0.0005 cis-erucic acid + 0.0005 cis-gondoic acid + 0.0271 cis-vaccenic acid + 0.0252 DHA + 0.0228 dihomo-gamma-linolenate + 0.0056 DPA + 0.0005 eicosanoate + 0.0005 elaidate + 0.0109 EPA + 0.0036 gamma-linolenate + 0.0005 henicosanoic acid + 0.0005 lauric acid + 0.0005 lignocerate + 0.2479 linoleate + 0.0047 linolenate + 0.0005 margaric acid + 0.0005 mead acid + 0.0054 myristic acid + 0.0005 nervonic acid + 0.0005 nonadecylic acid + 0.1143 oleate + 0.0178 omega-3-arachidonic acid + 0.2781 palmitate + 0.0105 palmitolate + 0.0005 pentadecylic acid + 0.0005 physeteric acid + 0.1271 stearate + 0.0026 stearidonic acid + 0.0005 tricosanoic acid + 0.0005 tridecylic acid + 0.0005 ximenic acid  (cytosol)

28. (reversible) (HMR_0692_REV)
   0.002 (10Z)-heptadecenoic acid + 0.002 (11Z,14Z)-eicosadienoic acid + 0.002 (11Z,14Z,17Z)-eicosatrienoic acid + 0.002 (13Z)-eicosenoic acid + 0.002 (13Z)-octadecenoic acid + 0.002 (13Z,16Z)-docosadienoic acid + 0.002 (4Z,7Z,10Z,13Z,16Z)-DPA + 0.002 (6Z,9Z)-octadecadienoic acid + 0.002 (6Z,9Z,12Z,15Z,18Z)-TPA + 0.002 (6Z,9Z,12Z,15Z,18Z,21Z)-THA + 0.002 (7Z)-octadecenoic acid + 0.002 (7Z)-tetradecenoic acid + 0.002 (9E)-tetradecenoic acid + 0.002 (9Z,12Z,15Z,18Z)-TTA + 0.002 (9Z,12Z,15Z,18Z,21Z)-TPA + 0.002 10,13,16,19-docosatetraenoic acid + 0.002 10,13,16-docosatriynoic acid + 0.002 12,15,18,21-tetracosatetraenoic acid + 0.002 13,16,19-docosatrienoic acid + 0.002 7-palmitoleic acid + 0.002 8,11-eicosadienoic acid + 0.002 9-eicosenoic acid + 0.002 9-heptadecylenic acid + 0.002 adrenic acid + 0.0136 arachidonate + 0.002 behenic acid + 0.002 cerotic acid + 0.002 cis-cetoleic acid + 0.002 cis-erucic acid + 0.002 cis-gondoic acid + 0.0453 cis-vaccenic acid + 0.003 DHA + 0.002 dihomo-gamma-linolenate + 0.002 DPA + 0.002 eicosanoate + 0.002 elaidate + 0.0068 EPA + 0.002 gamma-linolenate + 0.002 henicosanoic acid + 0.002 lauric acid + 0.002 lignocerate + 0.025 linoleate + 0.0075 linolenate + 0.002 margaric acid + 0.002 mead acid + 0.011 myristic acid + 0.002 nervonic acid + 0.002 nonadecylic acid + 0.061 oleate + 0.002 omega-3-arachidonic acid + 0.557 palmitate + 0.0358 palmitolate + 0.002 pentadecylic acid + 0.002 physeteric acid + 0.138 stearate + 0.002 stearidonic acid + 0.002 tricosanoic acid + 0.002 tridecylic acid + 0.002 ximenic acid -> fatty acid-LD-SM pool  (cytosol)

29. HMR_0692
   fatty acid-LD-SM pool -> 0.002 (10Z)-heptadecenoic acid + 0.002 (11Z,14Z)-eicosadienoic acid + 0.002 (11Z,14Z,17Z)-eicosatrienoic acid + 0.002 (13Z)-eicosenoic acid + 0.002 (13Z)-octadecenoic acid + 0.002 (13Z,16Z)-docosadienoic acid + 0.002 (4Z,7Z,10Z,13Z,16Z)-DPA + 0.002 (6Z,9Z)-octadecadienoic acid + 0.002 (6Z,9Z,12Z,15Z,18Z)-TPA + 0.002 (6Z,9Z,12Z,15Z,18Z,21Z)-THA + 0.002 (7Z)-octadecenoic acid + 0.002 (7Z)-tetradecenoic acid + 0.002 (9E)-tetradecenoic acid + 0.002 (9Z,12Z,15Z,18Z)-TTA + 0.002 (9Z,12Z,15Z,18Z,21Z)-TPA + 0.002 10,13,16,19-docosatetraenoic acid + 0.002 10,13,16-docosatriynoic acid + 0.002 12,15,18,21-tetracosatetraenoic acid + 0.002 13,16,19-docosatrienoic acid + 0.002 7-palmitoleic acid + 0.002 8,11-eicosadienoic acid + 0.002 9-eicosenoic acid + 0.002 9-heptadecylenic acid + 0.002 adrenic acid + 0.0136 arachidonate + 0.002 behenic acid + 0.002 cerotic acid + 0.002 cis-cetoleic acid + 0.002 cis-erucic acid + 0.002 cis-gondoic acid + 0.0453 cis-vaccenic acid + 0.003 DHA + 0.002 dihomo-gamma-linolenate + 0.002 DPA + 0.002 eicosanoate + 0.002 elaidate + 0.0068 EPA + 0.002 gamma-linolenate + 0.002 henicosanoic acid + 0.002 lauric acid + 0.002 lignocerate + 0.025 linoleate + 0.0075 linolenate + 0.002 margaric acid + 0.002 mead acid + 0.011 myristic acid + 0.002 nervonic acid + 0.002 nonadecylic acid + 0.061 oleate + 0.002 omega-3-arachidonic acid + 0.557 palmitate + 0.0358 palmitolate + 0.002 pentadecylic acid + 0.002 physeteric acid + 0.138 stearate + 0.002 stearidonic acid + 0.002 tricosanoic acid + 0.002 tridecylic acid + 0.002 ximenic acid  (cytosol)

30. HMR_10019
   H2O + 3 palmitate + sn-glycerol-3-phosphate + 0.27 stearate -> Pi + fatty acid pool  (cytosol)

31. (arm) (arm_HMR_0010)
   1-acylglycerol-VLDL pool + H2O -> pmet_HMR_0010  (cytosol)
   Genes: MGLL or ABHD12 or ABHD6

32. (No1) (HMR_0010No1)
   0.00024582 prot_Q99685 [extracellular] + pmet_HMR_0010 [cytosol] -> fatty acid-LD-TG1 pool [cytosol] + glycerol [cytosol]
   Genes: MGLL

33. (No2) (HMR_0010No2)
   0.00024582 prot_Q8N2K0 [extracellular] + pmet_HMR_0010 [cytosol] -> fatty acid-LD-TG1 pool [cytosol] + glycerol [cytosol]
   Genes: ABHD12

34. (No3) (HMR_0010No3)
   0.00024582 prot_Q9BV23 [extracellular] + pmet_HMR_0010 [cytosol] -> fatty acid-LD-TG1 pool [cytosol] + glycerol [cytosol]
   Genes: ABHD6